One subsystem of H. lacustris strain nies (asaldivar93/haematococcus_lacustris), a genome-scale metabolic model of an organism or community that the file does not name: 321 reactions and 22 genes (part 2 of 3).
The model file names no subsystems; reactions are grouped by the subsystem or pathway that their identifiers have in BiGG, VMH, KEGG or MetaCyc, so a group may be only a fragment of its pathway.

- 1,2-Diacyl-sn-glycerol (1-(9Z)-octadecenoyl,2-(11Z)-octadecenoyl, 18:1(9Z)/18:1(11Z)) + (9Z)-octadecenoyl-CoA => CoA + TG(18:1(9Z)/18:1(11Z)/18:1(9Z))[iso3] in the cytoplasm. acyl-CoA: diacylglycerol acyltransferase (18:1(9Z)), encoded by KAJ9509101.1.
- 1,2-Diacyl-sn-glycerol (1-(9Z)-octadecenoyl,2-(11Z)-octadecenoyl, 18:1(9Z)/18:1(11Z)) + ATP => ADP + H+ + 1-(9Z)-octadecenoyl,2-(11Z)-octadecenoyl-sn-glycerol 3-phosphate in the cytoplasm. diacylglycerol kinase (18:1(9Z)/18:1(11Z)), encoded by KAJ9525409.1.
- H2O + 1-(9Z)-octadecenoyl,2-(11Z)-octadecenoyl-sn-glycerol 3-phosphate => 1,2-Diacyl-sn-glycerol (1-(9Z)-octadecenoyl,2-(11Z)-octadecenoyl, 18:1(9Z)/18:1(11Z)) + phosphate in the cytoplasm. phosphatidate phosphatase (18:1(9Z)/18:1(11Z)), encoded by KAJ9528014.1.
- 1,2-Diacyl-sn-glycerol (1-(9Z)-octadecenoyl,2-(11Z)-octadecenoyl, 18:1(9Z)/18:1(11Z)) + 1-(9Z)-octadecenoyl,2-(11Z)-octadecenoyl-sn-glycerol 3-phosphate => 1-octadec-9-enoyl-sn-glycerol 3-phosphate + TG(18:1(11Z)/18:1(11Z)/18:1(9Z)) in the cytoplasm. phospholipid: diacylglycerol acyltransferase (18:1(11Z)), encoded by KAJ9518423.1.
- 1,2-Diacyl-sn-glycerol (1-(11Z)-octadecenoyl,2-(9Z)-octadecenoyl, 18:1(11Z)/18:1(9Z)) + 1-(9Z)-octadecenoyl,2-(11Z)-octadecenoyl-sn-glycerol 3-phosphate => 1-octadec-9-enoyl-sn-glycerol 3-phosphate + TG(18:1(11Z)/18:1(9Z)/18:1(11Z)) in the cytoplasm. phospholipid: diacylglycerol acyltransferase (18:1(11Z)), encoded by KAJ9518423.1.
- 1,2-Diacyl-sn-glycerol (1,2-di-(9Z)-octadecenoyl, 18:1(9Z)/18:1(9Z)) + 1-(9Z)-octadecenoyl,2-(11Z)-octadecenoyl-sn-glycerol 3-phosphate => 1-octadec-9-enoyl-sn-glycerol 3-phosphate + TG(18:1(11Z)/18:1(9Z)/18:1(9Z)) in the cytoplasm. phospholipid: diacylglycerol acyltransferase (18:1(11Z)), encoded by KAJ9518423.1.
- H2O + TG(18:1(11Z)/18:1(9Z)/18:1(9Z)) => 1,2-Diacyl-sn-glycerol (1,2-di-(9Z)-octadecenoyl, 18:1(9Z)/18:1(9Z)) + H+ + (9Z)-octadecenoate in the cytoplasm. triacylglycerol acylhydrolase (18:1(9Z)/18:1(9Z)/18:1(11Z)), encoded by KAJ9518621.1.
- 1,2-Diacyl-sn-glycerol (1,2-di-(9Z)-octadecenoyl, 18:1(9Z)/18:1(9Z)) + (11Z)-octadecenoyl-CoA => CoA + TG(18:1(11Z)/18:1(9Z)/18:1(9Z)) in the cytoplasm. acyl-CoA: diacylglycerol acyltransferase (18:1(11Z)), encoded by KAJ9509101.1.
- 1,2-Diacyl-sn-glycerol (1,2-di-(9Z)-octadecenoyl, 18:1(9Z)/18:1(9Z)) + (9Z)-octadecenoyl-CoA => CoA + Triacylglycerol (18:1(9Z)/18:1(9Z)/18:1(9Z)) in the cytoplasm. acyl-CoA: diacylglycerol acyltransferase (18:1(9Z)), encoded by KAJ9509101.1.
- 1,2-Diacyl-sn-glycerol (1,2-di-(9Z)-octadecenoyl, 18:1(9Z)/18:1(9Z)) + 1-hexadecanoyl,2-(11Z)-octadecenoyl-sn-glycerol 3-phosphate => 1-hexadecanoyl-sn-glycero-3-phosphate + TG(18:1(11Z)/18:1(9Z)/18:1(9Z)) in the cytoplasm. phospholipid: diacylglycerol acyltransferase (18:1(11Z)), encoded by KAJ9518423.1.
- 1,2-Diacyl-sn-glycerol (1,2-di-(9Z)-octadecenoyl, 18:1(9Z)/18:1(9Z)) + 1-(11Z)-octadecenoyl,2-(11Z)-octadecenoyl-sn-glycerol 3-phosphate => 1-(11E-octadecenoyl)-sn-glycero-3-phosphate + TG(18:1(11Z)/18:1(9Z)/18:1(9Z)) in the cytoplasm. phospholipid: diacylglycerol acyltransferase (18:1(11Z)), encoded by KAJ9518423.1.
- 1,2-Diacyl-sn-glycerol (1,2-di-(9Z)-octadecenoyl, 18:1(9Z)/18:1(9Z)) + Pinolenyl-coa => CoA + Triacylglycerol (18:1(9Z)/18:1(9Z)/18:3(5Z,9Z,12Z)) in the cytoplasm. acyl-CoA: diacylglycerol acyltransferase (18:3(5Z,9Z,12Z)), encoded by KAJ9509101.1.
- H2O + Triacylglycerol (18:1(9Z)/18:1(9Z)/18:3(5Z,9Z,12Z)) => 1,2-Diacyl-sn-glycerol (1,2-di-(9Z)-octadecenoyl, 18:1(9Z)/18:1(9Z)) + H+ + Pinolenic acid (18:3(5Z,9Z,12Z)) in the cytoplasm. triacylglycerol acylhydrolase (18:1(9Z)/18:1(9Z)/18:3(5Z,9Z,12Z)), encoded by KAJ9518621.1.
- 1,2-Diacyl-sn-glycerol (1,2-di-(9Z)-octadecenoyl, 18:1(9Z)/18:1(9Z)) + ATP => ADP + H+ + 1,2-di-(9Z)-octadecenoyl-sn-glycerol 3-phosphate in the cytoplasm. diacylglycerol kinase (18:1(9Z)/18:1(9Z)), encoded by KAJ9525409.1.
- H2O + 1,2-di-(9Z)-octadecenoyl-sn-glycerol 3-phosphate => 1,2-Diacyl-sn-glycerol (1,2-di-(9Z)-octadecenoyl, 18:1(9Z)/18:1(9Z)) + phosphate in the cytoplasm. phosphatidate phosphatase (18:1(9Z)/18:1(9Z)), encoded by KAJ9528014.1.
- 1,2-Diacyl-sn-glycerol (1,2-di-(9Z)-octadecenoyl, 18:1(9Z)/18:1(9Z)) + hexadecanoyl-CoA => CoA + 1,2-di-(9Z)-octadecenoyl-3-hexadecanoyl-sn-glycerol in the cytoplasm. acyl-CoA: diacylglycerol acyltransferase (16:0), encoded by KAJ9509101.1.
- H2O + 1,2-di-(9Z)-octadecenoyl-3-hexadecanoyl-sn-glycerol => 1,2-Diacyl-sn-glycerol (1,2-di-(9Z)-octadecenoyl, 18:1(9Z)/18:1(9Z)) + H+ + hexadecanoate in the cytoplasm. triacylglycerol acylhydrolase (18:1(9Z)/18:1(9Z)/16:0), encoded by KAJ9518621.1.
- 1,2-Diacyl-sn-glycerol (1,2-di-(9Z)-octadecenoyl, 18:1(9Z)/18:1(9Z)) + 1-(11Z)-octadecenoyl,2-hexadecanoyl-sn-glycerol 3-phosphate => 1-(11E-octadecenoyl)-sn-glycero-3-phosphate + 1,2-di-(9Z)-octadecenoyl-3-hexadecanoyl-sn-glycerol in the cytoplasm. phospholipid: diacylglycerol acyltransferase (16:0), encoded by KAJ9518423.1.
- 1,2-Diacyl-sn-glycerol (1,2-di-(9Z)-octadecenoyl, 18:1(9Z)/18:1(9Z)) + octadecanoyl-CoA => CoA + 1,2-di-(9Z)-octadecenoyl-3-octadecanoyl-sn-glycerol in the cytoplasm. acyl-CoA: diacylglycerol acyltransferase (18:0), encoded by KAJ9509101.1.
- H2O + 1,2-di-(9Z)-octadecenoyl-3-octadecanoyl-sn-glycerol => 1,2-Diacyl-sn-glycerol (1,2-di-(9Z)-octadecenoyl, 18:1(9Z)/18:1(9Z)) + H+ + octadecanoate in the cytoplasm. triacylglycerol acylhydrolase (18:1(9Z)/18:1(9Z)/18:0), encoded by KAJ9518621.1.
- 1,2-Diacyl-sn-glycerol (1,2-di-(9Z)-octadecenoyl, 18:1(9Z)/18:1(9Z)) + 1,2-di-(9Z)-octadecenoyl-sn-glycerol 3-phosphate => 1-octadec-9-enoyl-sn-glycerol 3-phosphate + Triacylglycerol (18:1(9Z)/18:1(9Z)/18:1(9Z)) in the cytoplasm. phospholipid: diacylglycerol acyltransferase (18:1(9Z)), encoded by KAJ9518423.1.
- 1,2-Diacyl-sn-glycerol (1,2-di-(9Z)-octadecenoyl, 18:1(9Z)/18:1(9Z)) + Coniferonyl-coa => CoA + Triacylglycerol (18:1(9Z)/18:1(9Z)/18:4(5Z,9Z,12Z,15Z)) in the cytoplasm. acyl-CoA: diacylglycerol acyltransferase (18:4(5Z,9Z,12Z,15Z)), encoded by KAJ9509101.1.
- H2O + Triacylglycerol (18:1(9Z)/18:1(9Z)/18:4(5Z,9Z,12Z,15Z)) => 1,2-Diacyl-sn-glycerol (1,2-di-(9Z)-octadecenoyl, 18:1(9Z)/18:1(9Z)) + Coniferonic acid (18:4(5Z,9Z,12Z,15Z)) in the cytoplasm. triacylglycerol acylhydrolase (18:1(9Z)/18:1(9Z)/18:4(5Z,9Z,12Z,15Z)), encoded by KAJ9518621.1.
- 1,2-Diacyl-sn-glycerol (1,2-di-(9Z)-octadecenoyl, 18:1(9Z)/18:1(9Z)) + 1-hexadecanoyl,2-(9Z)-octadecenoyl-sn-glycerol 3-phosphate => 1-hexadecanoyl-sn-glycero-3-phosphate + Triacylglycerol (18:1(9Z)/18:1(9Z)/18:1(9Z)) in the cytoplasm. phospholipid: diacylglycerol acyltransferase (18:1(9Z)), encoded by KAJ9518423.1.
- 1,2-Diacyl-sn-glycerol (1,2-di-(9Z)-octadecenoyl, 18:1(9Z)/18:1(9Z)) + 1-(9Z)-octadecenoyl,2-hexadecanoyl-sn-glycerol 3-phosphate => 1-octadec-9-enoyl-sn-glycerol 3-phosphate + 1,2-di-(9Z)-octadecenoyl-3-hexadecanoyl-sn-glycerol in the cytoplasm. phospholipid: diacylglycerol acyltransferase (16:0), encoded by KAJ9518423.1.
- 1,2-Diacyl-sn-glycerol (1,2-di-(9Z)-octadecenoyl, 18:1(9Z)/18:1(9Z)) + S-adenosyl-L-methionine => S-methyl-5'-thioadenosine + Diacylglycerolhomoserine (18:1(9Z)/18:1(9Z)) + H+ in the cytoplasm. betaine lipid synthase (3-amino-3-carboxypropyltransferase) (18:1(9Z)/18:1(9Z)), encoded by KAJ9530198.1.
- Diacylglycerolhomoserine (18:1(9Z)/18:1(9Z)) + 3 S-adenosyl-L-methionine => 3 S-adenosyl-L-homocysteine + Diacylglyceryl-N,N,N-trimethylhomoserine (18:1(9Z)/18:1(9Z)) + 3 H+ in the cytoplasm. betaine lipid synthase (trimethylase) (18:1(9Z)/18:1(9Z)), encoded by KAJ9518621.1.
- Diacylglyceryl-N,N,N-trimethylhomoserine (18:1(9Z)/18:1(9Z)) + 2 a reduced ferredoxin [iron-sulfur] cluster + 2 H+ + O2 => Diacylglyceryl-N,N,N-trimethylhomoserine (18:1(9Z)/18:2(9Z,12Z)) + 2 an oxidized ferredoxin [iron-sulfur] cluster + 2 H2O in the cytoplasm. oleate desaturase (18:1(9Z)/18:2(9Z,12Z)) (DGTS), encoded by KAJ9517723.1.
- Diacylglyceryl-N,N,N-trimethylhomoserine (18:1(9Z)/18:2(9Z,12Z)) + 2 a reduced ferredoxin [iron-sulfur] cluster + 2 H+ + O2 => Diacylglyceryl-N,N,N-trimethylhomoserine (18:2(9Z,12Z)/18:2(9Z,12Z)) + 2 an oxidized ferredoxin [iron-sulfur] cluster + 2 H2O in the cytoplasm. oleate desaturase (18:2(9Z,12Z)/18:2(9Z,12Z)), encoded by KAJ9517723.1.
- Diacylglyceryl-N,N,N-trimethylhomoserine (18:2(9Z,12Z)/18:2(9Z,12Z)) + 2 a reduced ferredoxin [iron-sulfur] cluster + 2 H+ + O2 => Diacylglyceryl-N,N,N-trimethylhomoserine (18:2(9Z,12Z)/18:3(5Z,9Z,12Z)) + 2 an oxidized ferredoxin [iron-sulfur] cluster + 2 H2O in the cytoplasm. delta5 desaturase (18:2(9Z,12Z)/18:3(5Z,9Z,12Z)), encoded by KAJ9517723.1.
- Diacylglyceryl-N,N,N-trimethylhomoserine (18:2(9Z,12Z)/18:3(5Z,9Z,12Z)) + 2 a reduced ferredoxin [iron-sulfur] cluster + 2 H+ + O2 => Diacylglyceryl-N,N,N-trimethylhomoserine (18:3(9Z,12Z,15Z)/18:3(5Z,9Z,12Z)) + 2 an oxidized ferredoxin [iron-sulfur] cluster + 2 H2O in the cytoplasm. linoleate desaturase (18:3(9Z,12Z,15Z)/18:3(5Z,9Z,12Z)), encoded by KAJ9517723.1.
- Diacylglyceryl-N,N,N-trimethylhomoserine (18:3(9Z,12Z,15Z)/18:3(5Z,9Z,12Z)) + 2 a reduced ferredoxin [iron-sulfur] cluster + 2 H+ + O2 => Diacylglyceryl-N,N,N-trimethylhomoserine (18:3(9Z,12Z,15Z)/18:4(5Z,9Z,12Z,15Z)) + 2 an oxidized ferredoxin [iron-sulfur] cluster + 2 H2O in the cytoplasm. linoleate desaturase (18:3(9Z,12Z,15Z)/18:4(5Z,9Z,12Z,15Z)), encoded by KAJ9517723.1.
- Diacylglyceryl-N,N,N-trimethylhomoserine (18:2(9Z,12Z)/18:3(5Z,9Z,12Z)) + 2 a reduced ferredoxin [iron-sulfur] cluster + 2 H+ + O2 => Diacylglyceryl-N,N,N-trimethylhomoserine (18:2(9Z,12Z)/18:4(5Z,9Z,12Z,15Z)) + 2 an oxidized ferredoxin [iron-sulfur] cluster + 2 H2O in the cytoplasm. oleate desaturase (18:2(9Z,12Z)/18:4(5Z,9Z,12Z,15Z)), encoded by KAJ9517723.1.
- Diacylglyceryl-N,N,N-trimethylhomoserine (18:2(9Z,12Z)/18:4(5Z,9Z,12Z,15Z)) + 2 a reduced ferredoxin [iron-sulfur] cluster + 2 H+ + O2 => Diacylglyceryl-N,N,N-trimethylhomoserine (18:3(9Z,12Z,15Z)/18:4(5Z,9Z,12Z,15Z)) + 2 an oxidized ferredoxin [iron-sulfur] cluster + 2 H2O in the cytoplasm. linoleate desaturase (18:3(9Z,12Z,15Z)/18:4(5Z,9Z,12Z,15Z)), encoded by KAJ9517723.1.
- Diacylglyceryl-N,N,N-trimethylhomoserine (18:1(9Z)/18:2(9Z,12Z)) + 2 a reduced ferredoxin [iron-sulfur] cluster + 2 H+ + O2 => Diacylglyceryl-N,N,N-trimethylhomoserine (18:1(9Z)/18:3(5Z,9Z,12Z)) + 2 an oxidized ferredoxin [iron-sulfur] cluster + 2 H2O in the cytoplasm. delta5 desaturase (18:1(9Z)/18:3(5Z,9Z,12Z)) (DGTS), encoded by KAJ9517723.1.
- Diacylglyceryl-N,N,N-trimethylhomoserine (18:1(9Z)/18:3(5Z,9Z,12Z)) + 2 a reduced ferredoxin [iron-sulfur] cluster + 2 H+ + O2 => Diacylglyceryl-N,N,N-trimethylhomoserine (18:2(9Z,12Z)/18:3(5Z,9Z,12Z)) + 2 an oxidized ferredoxin [iron-sulfur] cluster + 2 H2O in the cytoplasm. oleate desaturase (18:2(9Z,12Z)/18:3(5Z,9Z,12Z)) (DGTS), encoded by KAJ9517723.1.
- Diacylglyceryl-N,N,N-trimethylhomoserine (18:1(9Z)/18:3(5Z,9Z,12Z)) + 2 a reduced ferredoxin [iron-sulfur] cluster + 2 H+ + O2 => Diacylglyceryl-N,N,N-trimethylhomoserine (18:1(9Z)/18:4(5Z,9Z,12Z,15Z)) + 2 an oxidized ferredoxin [iron-sulfur] cluster + 2 H2O in the cytoplasm. linoleate desaturase (18:1(9Z)/18:4(5Z,9Z,12Z,15Z)) (DGTS), encoded by KAJ9517723.1.
- Diacylglyceryl-N,N,N-trimethylhomoserine (18:1(9Z)/18:4(5Z,9Z,12Z,15Z)) + 2 a reduced ferredoxin [iron-sulfur] cluster + 2 H+ + O2 => Diacylglyceryl-N,N,N-trimethylhomoserine (18:2(9Z,12Z)/18:4(5Z,9Z,12Z,15Z)) + 2 an oxidized ferredoxin [iron-sulfur] cluster + 2 H2O in the cytoplasm. linoleate desaturase (18:2(9Z,12Z)/18:4(5Z,9Z,12Z,15Z)), encoded by KAJ9517723.1.
- Diacylglyceryl-N,N,N-trimethylhomoserine (18:1(9Z)/18:1(9Z)) + 2 a reduced ferredoxin [iron-sulfur] cluster + 2 H+ + O2 => Diacylglyceryl-N,N,N-trimethylhomoserine (18:2(9Z,12Z)/18:1(9Z)) + 2 an oxidized ferredoxin [iron-sulfur] cluster + 2 H2O in the cytoplasm. oleate desaturase (18:2(9Z,12Z)/18:1(9Z)), encoded by KAJ9517723.1.
- Diacylglyceryl-N,N,N-trimethylhomoserine (18:2(9Z,12Z)/18:1(9Z)) + 2 a reduced ferredoxin [iron-sulfur] cluster + 2 H+ + O2 => Diacylglyceryl-N,N,N-trimethylhomoserine (18:3(9Z,12Z,15Z)/18:1(9Z)) + 2 an oxidized ferredoxin [iron-sulfur] cluster + 2 H2O in the cytoplasm. linoleate desaturase (18:3(9Z,12Z,15Z)/18:1(9Z)), encoded by KAJ9517723.1.
- Diacylglyceryl-N,N,N-trimethylhomoserine (18:2(9Z,12Z)/18:1(9Z)) + 2 a reduced ferredoxin [iron-sulfur] cluster + 2 H+ + O2 => Diacylglyceryl-N,N,N-trimethylhomoserine (18:2(9Z,12Z)/18:2(9Z,12Z)) + 2 an oxidized ferredoxin [iron-sulfur] cluster + 2 H2O in the cytoplasm. oleate desaturase (18:2(9Z,12Z)/18:2(9Z,12Z)), encoded by KAJ9517723.1.
- 1,2-Diacyl-sn-glycerol (1,2-di-(9Z)-octadecenoyl, 18:1(9Z)/18:1(9Z)) + H2O => H+ + 1-monoacylglycerol (18:1(9Z)) + (9Z)-octadecenoate in the cytoplasm. 1,2-diacyl-sn-glycerol acylhydrolase (18:1(9Z)/18:1(9Z)), encoded by KAJ9522581.1.
- 1,2-Diacyl-sn-glycerol (1-hexadecanoyl,2-(9Z)-octadecenoyl, 16:0/18:1(9Z)) + 1,2-di-(9Z)-octadecenoyl-sn-glycerol 3-phosphate => 1-octadec-9-enoyl-sn-glycerol 3-phosphate + 1,2-di-(9Z)-octadecenoyl-3-hexadecanoyl-sn-glycerol in the cytoplasm. phospholipid: diacylglycerol acyltransferase (18:1(9Z)), encoded by KAJ9518423.1.
- 1,2-Diacyl-sn-glycerol (1-(11Z)-octadecenoyl,2-(9Z)-octadecenoyl, 18:1(11Z)/18:1(9Z)) + 1,2-di-(9Z)-octadecenoyl-sn-glycerol 3-phosphate => 1-octadec-9-enoyl-sn-glycerol 3-phosphate + TG(18:1(11Z)/18:1(9Z)/18:1(9Z)) in the cytoplasm. phospholipid: diacylglycerol acyltransferase (18:1(9Z)), encoded by KAJ9518423.1.
- 1,2-Diacyl-sn-glycerol (1-hexadecanoyl,2-(11Z)-octadecenoyl, 16:0/18:1(11Z)) + 1-(9Z)-octadecenoyl,2-(11Z)-octadecenoyl-sn-glycerol 3-phosphate => 1-octadec-9-enoyl-sn-glycerol 3-phosphate + 1,2-di-(11Z-octadecenoyl)-3-hexadecanoyl-sn-glycerol in the cytoplasm. phospholipid: diacylglycerol acyltransferase (18:1(11Z)), encoded by KAJ9518423.1.
- H2O + 1,2-di-(11Z-octadecenoyl)-3-hexadecanoyl-sn-glycerol => 1,2-Diacyl-sn-glycerol (1-hexadecanoyl,2-(11Z)-octadecenoyl, 16:0/18:1(11Z)) + H+ + (9Z)-octadecenoate in the cytoplasm. triacylglycerol acylhydrolase (16:0/18:1(11Z)/18:1(11Z)), encoded by KAJ9518621.1.
- 1,2-Diacyl-sn-glycerol (1-hexadecanoyl,2-(11Z)-octadecenoyl, 16:0/18:1(11Z)) + Coniferonyl-coa => CoA + Triacylglycerol (16:0/18:1(11Z)/18:4(5Z,9Z,12Z,15Z)) in the cytoplasm. acyl-CoA: diacylglycerol acyltransferase (18:4(5Z,9Z,12Z,15Z)), encoded by KAJ9509101.1.
- H2O + Triacylglycerol (16:0/18:1(11Z)/18:4(5Z,9Z,12Z,15Z)) => 1,2-Diacyl-sn-glycerol (1-hexadecanoyl,2-(11Z)-octadecenoyl, 16:0/18:1(11Z)) + Coniferonic acid (18:4(5Z,9Z,12Z,15Z)) in the cytoplasm. triacylglycerol acylhydrolase (16:0/18:1(11Z)/18:4(5Z,9Z,12Z,15Z)), encoded by KAJ9518621.1.
- 1,2-Diacyl-sn-glycerol (1-hexadecanoyl,2-(11Z)-octadecenoyl, 16:0/18:1(11Z)) + (11Z)-octadecenoyl-CoA => CoA + 1,2-di-(11Z-octadecenoyl)-3-hexadecanoyl-sn-glycerol in the cytoplasm. acyl-CoA: diacylglycerol acyltransferase (18:1(11Z)), encoded by KAJ9509101.1.
- 1,2-Diacyl-sn-glycerol (1-hexadecanoyl,2-(11Z)-octadecenoyl, 16:0/18:1(11Z)) + S-adenosyl-L-methionine => S-methyl-5'-thioadenosine + Diacylglycerolhomoserine (16:0/18:1(11Z)) + H+ in the cytoplasm. betaine lipid synthase (3-amino-3-carboxypropyltransferase) (16:0/18:1(11Z)), encoded by KAJ9530198.1.
- Diacylglycerolhomoserine (16:0/18:1(11Z)) + 3 S-adenosyl-L-methionine => Diacylglyceryl-N,N,N-trimethylhomoserine (16:0/18:1(11Z)) + 3 S-adenosyl-L-homocysteine + 3 H+ in the cytoplasm. betaine lipid synthase (trimethylase) (16:0/18:1(11Z)), encoded by KAJ9518621.1.
- 1,2-Diacyl-sn-glycerol (1-hexadecanoyl,2-(11Z)-octadecenoyl, 16:0/18:1(11Z)) + hexadecanoyl-CoA => CoA + TG(16:0/18:1(11Z)/16:0) in the cytoplasm. acyl-CoA: diacylglycerol acyltransferase (16:0), encoded by KAJ9509101.1.
- H2O + TG(16:0/18:1(11Z)/16:0) => 1,2-Diacyl-sn-glycerol (1-hexadecanoyl,2-(11Z)-octadecenoyl, 16:0/18:1(11Z)) + H+ + hexadecanoate in the cytoplasm. triacylglycerol acylhydrolase (16:0/18:1(11Z)/16:0), encoded by KAJ9518621.1.
- 1,2-Diacyl-sn-glycerol (1-hexadecanoyl,2-(11Z)-octadecenoyl, 16:0/18:1(11Z)) + 1-hexadecanoyl,2-(11Z)-octadecenoyl-sn-glycerol 3-phosphate => 1-hexadecanoyl-sn-glycero-3-phosphate + 1,2-di-(11Z-octadecenoyl)-3-hexadecanoyl-sn-glycerol in the cytoplasm. phospholipid: diacylglycerol acyltransferase (18:1(11Z)), encoded by KAJ9518423.1.
- 1,2-Diacyl-sn-glycerol (1-hexadecanoyl,2-(11Z)-octadecenoyl, 16:0/18:1(11Z)) + 1-(11Z)-octadecenoyl,2-(11Z)-octadecenoyl-sn-glycerol 3-phosphate => 1-(11E-octadecenoyl)-sn-glycero-3-phosphate + 1,2-di-(11Z-octadecenoyl)-3-hexadecanoyl-sn-glycerol in the cytoplasm. phospholipid: diacylglycerol acyltransferase (18:1(11Z)), encoded by KAJ9518423.1.
- 1,2-Diacyl-sn-glycerol (1-hexadecanoyl,2-(11Z)-octadecenoyl, 16:0/18:1(11Z)) + 1-(9Z)-octadecenoyl,2-hexadecanoyl-sn-glycerol 3-phosphate => 1-octadec-9-enoyl-sn-glycerol 3-phosphate + TG(16:0/18:1(11Z)/16:0) in the cytoplasm. phospholipid: diacylglycerol acyltransferase (16:0), encoded by KAJ9518423.1.
- 1,2-Diacyl-sn-glycerol (1-hexadecanoyl,2-(11Z)-octadecenoyl, 16:0/18:1(11Z)) + octadecanoyl-CoA => CoA + TG(16:0/18:1(11Z)/18:0) in the cytoplasm. acyl-CoA: diacylglycerol acyltransferase (18:0), encoded by KAJ9509101.1.
- H2O + TG(16:0/18:1(11Z)/18:0) => 1,2-Diacyl-sn-glycerol (1-hexadecanoyl,2-(11Z)-octadecenoyl, 16:0/18:1(11Z)) + H+ + octadecanoate in the cytoplasm. triacylglycerol acylhydrolase (16:0/18:1(11Z)/18:0), encoded by KAJ9518621.1.
- 1,2-Diacyl-sn-glycerol (1-hexadecanoyl,2-(11Z)-octadecenoyl, 16:0/18:1(11Z)) + ATP => ADP + H+ + 1-hexadecanoyl,2-(11Z)-octadecenoyl-sn-glycerol 3-phosphate in the cytoplasm. diacylglycerol kinase (16:0/18:1(11Z)), encoded by KAJ9525409.1.
- 1,2-Diacyl-sn-glycerol (1-octadecanoyl,2-(9Z)-octadecenoyl, 18:0/18:1(9Z)) + 1-hexadecanoyl,2-(11Z)-octadecenoyl-sn-glycerol 3-phosphate => 1-hexadecanoyl-sn-glycero-3-phosphate + TG(18:0/18:1(9Z)/18:1(11Z)) in the cytoplasm. phospholipid: diacylglycerol acyltransferase (18:1(11Z)), encoded by KAJ9518423.1.
- 1,2-Diacyl-sn-glycerol (1-hexadecanoyl,2-(9Z)-octadecenoyl, 16:0/18:1(9Z)) + 1-hexadecanoyl,2-(11Z)-octadecenoyl-sn-glycerol 3-phosphate => 1-hexadecanoyl-sn-glycero-3-phosphate + 1-(11Z-octadecenoyl)-2-(9Z-octadecenoyl)-3-hexadecanoyl-sn-glycerol in the cytoplasm. phospholipid: diacylglycerol acyltransferase (18:1(11Z)), encoded by KAJ9518423.1.
- H2O + 1-(11Z-octadecenoyl)-2-(9Z-octadecenoyl)-3-hexadecanoyl-sn-glycerol => 1,2-Diacyl-sn-glycerol (1-hexadecanoyl,2-(9Z)-octadecenoyl, 16:0/18:1(9Z)) + H+ + (9Z)-octadecenoate in the cytoplasm. triacylglycerol acylhydrolase (16:0/18:1(9Z)/18:1(11Z)), encoded by KAJ9518621.1.
- 1,2-Diacyl-sn-glycerol (1-hexadecanoyl,2-(9Z)-octadecenoyl, 16:0/18:1(9Z)) + 1-(11Z)-octadecenoyl,2-(9Z)-octadecenoyl-sn-glycerol 3-phosphate => 1-(11E-octadecenoyl)-sn-glycero-3-phosphate + 1,2-di-(9Z)-octadecenoyl-3-hexadecanoyl-sn-glycerol in the cytoplasm. phospholipid: diacylglycerol acyltransferase (18:1(9Z)), encoded by KAJ9518423.1.
- 1,2-Diacyl-sn-glycerol (1-hexadecanoyl,2-(9Z)-octadecenoyl, 16:0/18:1(9Z)) + octadecanoyl-CoA => CoA + 1-hexadecanoyl-2-(9Z)-octadecenoyl-3-octadecanoyl-sn-glycerol in the cytoplasm. acyl-CoA: diacylglycerol acyltransferase (18:0), encoded by KAJ9509101.1.
- H2O + 1-hexadecanoyl-2-(9Z)-octadecenoyl-3-octadecanoyl-sn-glycerol => 1,2-Diacyl-sn-glycerol (1-hexadecanoyl,2-(9Z)-octadecenoyl, 16:0/18:1(9Z)) + H+ + octadecanoate in the cytoplasm. triacylglycerol acylhydrolase (16:0/18:1(9Z)/18:0), encoded by KAJ9518621.1.
- 1,2-Diacyl-sn-glycerol (1-hexadecanoyl,2-(9Z)-octadecenoyl, 16:0/18:1(9Z)) + H2O => H+ + 1-monoacylglycerol (16:0) + (9Z)-octadecenoate in the cytoplasm. 1,2-diacyl-sn-glycerol acylhydrolase (16:0/18:1(9Z)), encoded by KAJ9522581.1.
- 1-monoacylglycerol (16:0) + H2O => glycerol + H+ + hexadecanoate in the cytoplasm. 1-acylglycerol acylhydrolase (16:0), encoded by KAJ9530683.1.
- 1,2-Diacyl-sn-glycerol (1-hexadecanoyl,2-(9Z)-octadecenoyl, 16:0/18:1(9Z)) + 1-(11Z)-octadecenoyl,2-(11Z)-octadecenoyl-sn-glycerol 3-phosphate => 1-(11E-octadecenoyl)-sn-glycero-3-phosphate + 1-(11Z-octadecenoyl)-2-(9Z-octadecenoyl)-3-hexadecanoyl-sn-glycerol in the cytoplasm. phospholipid: diacylglycerol acyltransferase (18:1(11Z)), encoded by KAJ9518423.1.
- 1,2-Diacyl-sn-glycerol (1-hexadecanoyl,2-(9Z)-octadecenoyl, 16:0/18:1(9Z)) + hexadecanoyl-CoA => CoA + 1,3-dihexadecanoyl-2-(9Z-octadecenoyl)glycerol in the cytoplasm. acyl-CoA: diacylglycerol acyltransferase (16:0), encoded by KAJ9509101.1.
- H2O + 1,3-dihexadecanoyl-2-(9Z-octadecenoyl)glycerol => 1,2-Diacyl-sn-glycerol (1-hexadecanoyl,2-(9Z)-octadecenoyl, 16:0/18:1(9Z)) + H+ + hexadecanoate in the cytoplasm. triacylglycerol acylhydrolase (16:0/18:1(9Z)/16:0), encoded by KAJ9518621.1.
- 1,2-Diacyl-sn-glycerol (1-hexadecanoyl,2-(9Z)-octadecenoyl, 16:0/18:1(9Z)) + 1-(9Z)-octadecenoyl,2-hexadecanoyl-sn-glycerol 3-phosphate => 1-octadec-9-enoyl-sn-glycerol 3-phosphate + 1,3-dihexadecanoyl-2-(9Z-octadecenoyl)glycerol in the cytoplasm. phospholipid: diacylglycerol acyltransferase (16:0), encoded by KAJ9518423.1.
- 1,2-Diacyl-sn-glycerol (1-hexadecanoyl,2-(9Z)-octadecenoyl, 16:0/18:1(9Z)) + 1-hexadecanoyl,2-(9Z)-octadecenoyl-sn-glycerol 3-phosphate => 1-hexadecanoyl-sn-glycero-3-phosphate + 1,2-di-(9Z)-octadecenoyl-3-hexadecanoyl-sn-glycerol in the cytoplasm. phospholipid: diacylglycerol acyltransferase (18:1(9Z)), encoded by KAJ9518423.1.
- 1,2-Diacyl-sn-glycerol (1-hexadecanoyl,2-(9Z)-octadecenoyl, 16:0/18:1(9Z)) + 1-(11Z)-octadecenoyl,2-hexadecanoyl-sn-glycerol 3-phosphate => 1-(11E-octadecenoyl)-sn-glycero-3-phosphate + 1,3-dihexadecanoyl-2-(9Z-octadecenoyl)glycerol in the cytoplasm. phospholipid: diacylglycerol acyltransferase (16:0), encoded by KAJ9518423.1.
- 1,2-Diacyl-sn-glycerol (1-hexadecanoyl,2-(9Z)-octadecenoyl, 16:0/18:1(9Z)) + (11Z)-octadecenoyl-CoA => CoA + 1-(11Z-octadecenoyl)-2-(9Z-octadecenoyl)-3-hexadecanoyl-sn-glycerol in the cytoplasm. acyl-CoA: diacylglycerol acyltransferase (18:1(11Z)), encoded by KAJ9509101.1.
- 1,2-Diacyl-sn-glycerol (1-hexadecanoyl,2-(11Z)-octadecenoyl, 16:0/18:1(11Z)) + 1-(11Z)-octadecenoyl,2-hexadecanoyl-sn-glycerol 3-phosphate => 1-(11E-octadecenoyl)-sn-glycero-3-phosphate + TG(16:0/18:1(11Z)/16:0) in the cytoplasm. phospholipid: diacylglycerol acyltransferase (16:0), encoded by KAJ9518423.1.
- 1,2-Diacyl-sn-glycerol (1-hexadecanoyl,2-(11Z)-octadecenoyl, 16:0/18:1(11Z)) + Pinolenyl-coa => CoA + Triacylglycerol (16:0/18:1(11Z)/18:3(5Z,9Z,12Z)) in the cytoplasm. acyl-CoA: diacylglycerol acyltransferase (18:3(5Z,9Z,12Z)), encoded by KAJ9509101.1.
- H2O + Triacylglycerol (16:0/18:1(11Z)/18:3(5Z,9Z,12Z)) => 1,2-Diacyl-sn-glycerol (1-hexadecanoyl,2-(11Z)-octadecenoyl, 16:0/18:1(11Z)) + H+ + Pinolenic acid (18:3(5Z,9Z,12Z)) in the cytoplasm. triacylglycerol acylhydrolase (16:0/18:1(11Z)/18:3(5Z,9Z,12Z)), encoded by KAJ9518621.1.
- 1,2-Diacyl-sn-glycerol (1-hexadecanoyl,2-(11Z)-octadecenoyl, 16:0/18:1(11Z)) + H2O => H+ + 1-monoacylglycerol (16:0) + (9Z)-octadecenoate in the cytoplasm. 1,2-diacyl-sn-glycerol acylhydrolase (16:0/18:1(11Z)), encoded by KAJ9522581.1.
- 1,2-Diacyl-sn-glycerol (1-hexadecanoyl,2-(11Z)-octadecenoyl, 16:0/18:1(11Z)) + 1-(11Z)-octadecenoyl,2-(9Z)-octadecenoyl-sn-glycerol 3-phosphate => 1-(11E-octadecenoyl)-sn-glycero-3-phosphate + 1-(9Z-octadecenoyl)-2-(11Z-octadecenoyl)-3-hexadecanoyl-sn-glycerol in the cytoplasm. phospholipid: diacylglycerol acyltransferase (18:1(9Z)), encoded by KAJ9518423.1.
- H2O + 1-hexadecanoyl,2-(9Z)-octadecenoyl-sn-glycerol 3-phosphate => 1,2-Diacyl-sn-glycerol (1-hexadecanoyl,2-(9Z)-octadecenoyl, 16:0/18:1(9Z)) + phosphate in the cytoplasm. phosphatidate phosphatase (16:0/18:1(9Z)), encoded by KAJ9528014.1.
- 1,2-Diacyl-sn-glycerol (1-(11Z)-octadecenoyl,2-(9Z)-octadecenoyl, 18:1(11Z)/18:1(9Z)) + 1-octadecanoyl,2-(9Z)-octadecenoyl-sn-glycerol 3-phosphate => 1-octadecanoyl-sn-glycero-3-phosphate + TG(18:1(11Z)/18:1(9Z)/18:1(9Z)) in the cytoplasm. phospholipid: diacylglycerol acyltransferase (18:1(9Z)), encoded by KAJ9518423.1.
- 1,2-Diacyl-sn-glycerol (1-octadecanoyl,2-(9Z)-octadecenoyl, 18:0/18:1(9Z)) + 1-octadecanoyl,2-(9Z)-octadecenoyl-sn-glycerol 3-phosphate => 1-octadecanoyl-sn-glycero-3-phosphate + 1,2-di-(9Z)-octadecenoyl-3-octadecanoyl-sn-glycerol in the cytoplasm. phospholipid: diacylglycerol acyltransferase (18:1(9Z)), encoded by KAJ9518423.1.
- H2O + 1-octadecanoyl,2-(9Z)-octadecenoyl-sn-glycerol 3-phosphate => 1,2-Diacyl-sn-glycerol (1-octadecanoyl,2-(9Z)-octadecenoyl, 18:0/18:1(9Z)) + phosphate in the cytoplasm. phosphatidate phosphatase (18:0/18:1(9Z)), encoded by KAJ9528014.1.
- 1,2-Diacyl-sn-glycerol (1-octadecanoyl,2-(9Z)-octadecenoyl, 18:0/18:1(9Z)) + octadecanoyl-CoA => CoA + 1,3-dioctadecanoyl-2-(9Z-octadecenoyl)-sn-glycerol in the cytoplasm. acyl-CoA: diacylglycerol acyltransferase (18:0), encoded by KAJ9509101.1.
- H2O + 1,3-dioctadecanoyl-2-(9Z-octadecenoyl)-sn-glycerol => 1,2-Diacyl-sn-glycerol (1-octadecanoyl,2-(9Z)-octadecenoyl, 18:0/18:1(9Z)) + H+ + octadecanoate in the cytoplasm. triacylglycerol acylhydrolase (18:0/18:1(9Z)/18:0), encoded by KAJ9518621.1.
- 1,2-Diacyl-sn-glycerol (1-(11Z)-octadecenoyl,2-(9Z)-octadecenoyl, 18:1(11Z)/18:1(9Z)) + Pinolenyl-coa => CoA + Triacylglycerol (18:1(11Z)/18:1(9Z)/18:3(5Z,9Z,12Z)) in the cytoplasm. acyl-CoA: diacylglycerol acyltransferase (18:3(5Z,9Z,12Z)), encoded by KAJ9509101.1.
- H2O + Triacylglycerol (18:1(11Z)/18:1(9Z)/18:3(5Z,9Z,12Z)) => 1,2-Diacyl-sn-glycerol (1-(11Z)-octadecenoyl,2-(9Z)-octadecenoyl, 18:1(11Z)/18:1(9Z)) + H+ + Pinolenic acid (18:3(5Z,9Z,12Z)) in the cytoplasm. triacylglycerol acylhydrolase (18:1(11Z)/18:1(9Z)/18:3(5Z,9Z,12Z)), encoded by KAJ9518621.1.
- 1,2-Diacyl-sn-glycerol (1-(11Z)-octadecenoyl,2-(9Z)-octadecenoyl, 18:1(11Z)/18:1(9Z)) + 1-(11Z)-octadecenoyl,2-hexadecanoyl-sn-glycerol 3-phosphate => 1-(11E-octadecenoyl)-sn-glycero-3-phosphate + 1-(11Z-octadecenoyl)-2-(9Z-octadecenoyl)-3-hexadecanoyl-sn-glycerol in the cytoplasm. phospholipid: diacylglycerol acyltransferase (16:0), encoded by KAJ9518423.1.
- 1,2-Diacyl-sn-glycerol (1-(11Z)-octadecenoyl,2-(9Z)-octadecenoyl, 18:1(11Z)/18:1(9Z)) + ATP => ADP + H+ + 1-(11Z)-octadecenoyl,2-(9Z)-octadecenoyl-sn-glycerol 3-phosphate in the cytoplasm. diacylglycerol kinase (18:1(11Z)/18:1(9Z)), encoded by KAJ9525409.1.
- H2O + 1-(11Z)-octadecenoyl,2-(9Z)-octadecenoyl-sn-glycerol 3-phosphate => 1,2-Diacyl-sn-glycerol (1-(11Z)-octadecenoyl,2-(9Z)-octadecenoyl, 18:1(11Z)/18:1(9Z)) + phosphate in the cytoplasm. phosphatidate phosphatase (18:1(11Z)/18:1(9Z)), encoded by KAJ9528014.1.
- 1,2-Diacyl-sn-glycerol (1-(11Z)-octadecenoyl,2-(9Z)-octadecenoyl, 18:1(11Z)/18:1(9Z)) + S-adenosyl-L-methionine => S-methyl-5'-thioadenosine + Diacylglycerolhomoserine (18:1(11Z)/18:1(9Z)) + H+ in the cytoplasm. betaine lipid synthase (3-amino-3-carboxypropyltransferase) (18:1(11Z)/18:1(9Z)), encoded by KAJ9530198.1.
- Diacylglycerolhomoserine (18:1(11Z)/18:1(9Z)) + 3 S-adenosyl-L-methionine => 3 S-adenosyl-L-homocysteine + Diacylglyceryl-N,N,N-trimethylhomoserine (18:1(11Z)/18:1(9Z)) + 3 H+ in the cytoplasm. betaine lipid synthase (trimethylase) (18:1(11Z)/18:1(9Z)), encoded by KAJ9518621.1.
- Diacylglyceryl-N,N,N-trimethylhomoserine (18:1(11Z)/18:1(9Z)) + 2 a reduced ferredoxin [iron-sulfur] cluster + 2 H+ + O2 => Diacylglyceryl-N,N,N-trimethylhomoserine (18:1(11Z)/18:2(9Z,12Z)) + 2 an oxidized ferredoxin [iron-sulfur] cluster + 2 H2O in the cytoplasm. oleate desaturase (18:1(11Z)/18:2(9Z,12Z)) (DGTS), encoded by KAJ9517723.1.
- Diacylglyceryl-N,N,N-trimethylhomoserine (18:1(11Z)/18:2(9Z,12Z)) + 2 a reduced ferredoxin [iron-sulfur] cluster + 2 H+ + O2 => Diacylglyceryl-N,N,N-trimethylhomoserine (18:1(11Z)/18:3(5Z,9Z,12Z)) + 2 an oxidized ferredoxin [iron-sulfur] cluster + 2 H2O in the cytoplasm. delta5 desaturase (18:1(11Z)/18:3(5Z,9Z,12Z)) (DGTS), encoded by KAJ9517723.1.
- Diacylglyceryl-N,N,N-trimethylhomoserine (18:1(11Z)/18:3(5Z,9Z,12Z)) + 2 a reduced ferredoxin [iron-sulfur] cluster + 2 H+ + O2 => Diacylglyceryl-N,N,N-trimethylhomoserine (18:1(11Z)/18:4(5Z,9Z,12Z,15Z)) + 2 an oxidized ferredoxin [iron-sulfur] cluster + 2 H2O in the cytoplasm. linoleate desaturase (18:1(11Z)/18:4(5Z,9Z,12Z,15Z)) (DGTS), encoded by KAJ9517723.1.
- 1,2-Diacyl-sn-glycerol (1-(11Z)-octadecenoyl,2-(9Z)-octadecenoyl, 18:1(11Z)/18:1(9Z)) + octadecanoyl-CoA => CoA + 1-octadecanoyl-2-(9Z-octadecenoyl)-3-(11Z-octadecenoyl)-sn-glycerol in the cytoplasm. acyl-CoA: diacylglycerol acyltransferase (18:0), encoded by KAJ9509101.1.
- H2O + 1-octadecanoyl-2-(9Z-octadecenoyl)-3-(11Z-octadecenoyl)-sn-glycerol => 1,2-Diacyl-sn-glycerol (1-(11Z)-octadecenoyl,2-(9Z)-octadecenoyl, 18:1(11Z)/18:1(9Z)) + H+ + octadecanoate in the cytoplasm. triacylglycerol acylhydrolase (18:1(11Z)/18:1(9Z)/18:0), encoded by KAJ9518621.1.
- 1,2-Diacyl-sn-glycerol (1-(11Z)-octadecenoyl,2-(9Z)-octadecenoyl, 18:1(11Z)/18:1(9Z)) + (11Z)-octadecenoyl-CoA => CoA + TG(18:1(11Z)/18:1(9Z)/18:1(11Z)) in the cytoplasm. acyl-CoA: diacylglycerol acyltransferase (18:1(11Z)), encoded by KAJ9509101.1.
- 1,2-Diacyl-sn-glycerol (1-(11Z)-octadecenoyl,2-(9Z)-octadecenoyl, 18:1(11Z)/18:1(9Z)) + 1-(11Z)-octadecenoyl,2-(9Z)-octadecenoyl-sn-glycerol 3-phosphate => 1-(11E-octadecenoyl)-sn-glycero-3-phosphate + TG(18:1(11Z)/18:1(9Z)/18:1(9Z)) in the cytoplasm. phospholipid: diacylglycerol acyltransferase (18:1(9Z)), encoded by KAJ9518423.1.
- 2 a reduced ferredoxin [iron-sulfur] cluster + 2 H+ + O2 + dioleoyl phosphatidylethanolamine => 2 an oxidized ferredoxin [iron-sulfur] cluster + 2 H2O + Phosphatidylethanolamine (18:1(9Z)/18:2(9Z,12Z)) in the cytoplasm. oleate desaturase (18:1(9Z)/18:2(9Z,12Z)) (PE), encoded by KAJ9517723.1.
- 2 a reduced ferredoxin [iron-sulfur] cluster + 2 H+ + O2 + Phosphatidylethanolamine (18:1(9Z)/18:2(9Z,12Z)) => 2 an oxidized ferredoxin [iron-sulfur] cluster + 2 H2O + Phosphatidylethanolamine (18:1(9Z)/18:3(5Z,9Z,12Z)) in the cytoplasm. delta5 desaturase (18:1(9Z)/18:3(5Z,9Z,12Z)) (PE), encoded by KAJ9517723.1.
- 2 a reduced ferredoxin [iron-sulfur] cluster + 2 H+ + O2 + Phosphatidylethanolamine (18:1(9Z)/18:3(5Z,9Z,12Z)) => 2 an oxidized ferredoxin [iron-sulfur] cluster + 2 H2O + Phosphatidylethanolamine (18:1(9Z)/18:4(5Z,9Z,12Z,15Z)) in the cytoplasm. linoleate desaturase (18:1(9Z)/18:4(5Z,9Z,12Z,15Z)) (PE), encoded by KAJ9517723.1.
- 2 a reduced ferredoxin [iron-sulfur] cluster + 2 H+ + O2 + Phosphatidylethanolamine (18:1(9Z)/18:3(5Z,9Z,12Z)) => 2 an oxidized ferredoxin [iron-sulfur] cluster + 2 H2O + Phosphatidylethanolamine (18:2(9Z,12Z)/18:3(5Z,9Z,12Z)) in the cytoplasm. oleate desaturase (18:2(9Z,12Z)/18:3(5Z,9Z,12Z)) (PE), encoded by KAJ9517723.1.
- 2 a reduced ferredoxin [iron-sulfur] cluster + 2 H+ + O2 + PE(18:1(11Z)/18:1(9Z)) => 2 an oxidized ferredoxin [iron-sulfur] cluster + 2 H2O + 1-(11Z-octadecenoyl)-2-(9Z,12Z-octadecadienoyl)-sn-glycero-3-phosphoethanolamine in the cytoplasm. oleate desaturase (18:1(11Z)/18:2(9Z,12Z)) (PE), encoded by KAJ9517723.1.
- 2 a reduced ferredoxin [iron-sulfur] cluster + 2 H+ + O2 + 1-(11Z-octadecenoyl)-2-(9Z,12Z-octadecadienoyl)-sn-glycero-3-phosphoethanolamine => 2 an oxidized ferredoxin [iron-sulfur] cluster + 2 H2O + Phosphatidylethanolamine (18:1(11Z)/18:3(5Z,9Z,12Z)) in the cytoplasm. delta5 desaturase (18:1(11Z)/18:3(5Z,9Z,12Z)) (PE), encoded by KAJ9517723.1.
- 2 a reduced ferredoxin [iron-sulfur] cluster + 2 H+ + O2 + Phosphatidylethanolamine (18:1(11Z)/18:3(5Z,9Z,12Z)) => 2 an oxidized ferredoxin [iron-sulfur] cluster + 2 H2O + Phosphatidylethanolamine (18:1(11Z)/18:4(5Z,9Z,12Z,15Z)) in the cytoplasm. linoleate desaturase (18:1(11Z)/18:4(5Z,9Z,12Z,15Z)) (PE), encoded by KAJ9517723.1.
- sulfite + UDP-alpha-D-glucose => H2O + UDP-alpha-D-6-sulfoquinovose in the chloroplast. UDP-sulfoquinovose synthase (EC 3.13.1.1), encoded by GFH10621.1.
- 1,2-Diacyl-sn-glycerol (1-(9Z)-octadecenoyl,2-hexadecanoyl, 18:1(9Z)/16:0) + UDP-alpha-D-6-sulfoquinovose => H+ + Sulfoquinovosyldiacylglycerol (1-(9Z)-octadecenoyl,2-hexadecanoyl, 18:1(9Z)/16:0) + UDP in the chloroplast. sulfolipid synthase (18:1(9Z)/16:0), encoded by KAJ9516133.1.
- 2 a reduced ferredoxin [iron-sulfur] cluster + 2 H+ + O2 + Sulfoquinovosyldiacylglycerol (1-(9Z)-octadecenoyl,2-hexadecanoyl, 18:1(9Z)/16:0) => 2 an oxidized ferredoxin [iron-sulfur] cluster + 2 H2O + Sulfoquinovosyldiacylglycerol (1-(9Z,12Z)-octadecadienoyl,2-hexadecanoyl, 18:2(9Z,12Z)/16:0) in the chloroplast. omega-6 desaturase (18:2(9Z,12Z)/16:0) (SQDG), encoded by KAJ9518868.1.
- 2 a reduced ferredoxin [iron-sulfur] cluster + 2 H+ + O2 + Sulfoquinovosyldiacylglycerol (1-(9Z,12Z)-octadecadienoyl,2-hexadecanoyl, 18:2(9Z,12Z)/16:0) => 2 an oxidized ferredoxin [iron-sulfur] cluster + 2 H2O + Sulfoquinovosyldiacylglycerol (1-(9Z,12Z,15Z)-octadecatrienoyl,2-hexadecanoyl, 18:3(9Z,12Z,15Z)/16:0) in the chloroplast. omega-3 desaturase (18:3(9Z,12Z,15Z)/16:0) (SQDG), encoded by KAJ9518868.1.
- 1,2-dihexadecanoyl-sn-glycerol + UDP-alpha-D-6-sulfoquinovose => H+ + Sulfoquinovosyldiacylglycerol (n-C16 0) + UDP in the chloroplast. sulfolipid synthase (16:0/16:0), encoded by KAJ9516133.1.
- 1,2-Diacyl-sn-glycerol (1-(11Z)-octadecenoyl,2-hexadecanoyl, 18:1(11Z)/16:0) + UDP-alpha-D-6-sulfoquinovose => H+ + Sulfoquinovosyldiacylglycerol (1-(11Z)-octadecenoyl,2-hexadecanoyl, 18:1(11Z)/16:0) + UDP in the chloroplast. sulfolipid synthase (18:1(11Z)/16:0), encoded by KAJ9516133.1.
- 2'-O-all-cis-5,9,12-octadecatrienoyl-sulfoquinovosyldiacylglycerol (2'-18:3(5,9,12)/18:1(9Z)/16:0) + 2 a reduced ferredoxin [iron-sulfur] cluster + 2 H+ + O2 => 2'-O-all-cis-5,9,12-octadecatrienoyl-sulfoquinovosyldiacylglycerol (2'-18:3(5,9,12)/18:2(9Z,12Z)/16:0) + 2 an oxidized ferredoxin [iron-sulfur] cluster + 2 H2O in the cytoplasm. oleate desaturase (2'-18:3(5Z,9Z,12Z)/18:2(9Z,12Z)/16:0), encoded by KAJ9517723.1.
- 2'-O-all-cis-5,9,12-octadecatrienoyl-sulfoquinovosyldiacylglycerol (2'-18:3(5,9,12)/18:2(9Z,12Z)/16:0) + 2 a reduced ferredoxin [iron-sulfur] cluster + 2 H+ + O2 => 2'-O-all-cis-5,9,12-octadecatrienoyl-sulfoquinovosyldiacylglycerol (2'-18:3(5,9,12)/18:3(9Z,12Z,15Z)/16:0) + 2 an oxidized ferredoxin [iron-sulfur] cluster + 2 H2O in the cytoplasm. linoleate desaturase (2'-18:3(5Z,9Z,12Z)/18:3(9Z,12Z,15Z)/16:0), encoded by KAJ9517723.1.

Subsystem: Glycerolipid metabolism